Cherry (AsaLap/PlantGEMs): Carotenoid biosynthesis - General
Organism: an organism or community that the file does not name
17 reactions and 9 genes.

- alpha-Carotene => Zeinoxanthin in the cytosol. BETA-OHASE 1 (BETA-HYDROXYLASE 1); beta-carotene hydroxylase (EC 1.14.13.-), encoded by mRNA:PAV02_REGINAg0134191 or mRNA:PAV05_REGINAg0244031.
- Zeinoxanthin => Lutein in the cytosol. LUT1 (LUTEIN DEFICIENT 1); oxygen binding  [SP:tr:Q6TBX7_ARATH], encoded by mRNA:PAV07_REGINAg0339361 or mRNA:PAV06_REGINAg0316701.
- (2'S)-Deoxymyxol 2'-(2,4-di-O-methyl-alpha-L-fucoside) => (3R,2'S)-Myxol 2'-(2,4-di-O-methyl-alpha-L-fucoside) in the cytosol. BETA-OHASE 1 (BETA-HYDROXYLASE 1); beta-carotene hydroxylase (EC 1.14.13.-), encoded by mRNA:PAV02_REGINAg0134191 or mRNA:PAV05_REGINAg0244031.
- (2'S)-Deoxymyxol 2'-alpha-L-fucoside => (3R,2'S)-Myxol 2'-alpha-L-fucoside in the cytosol. BETA-OHASE 1 (BETA-HYDROXYLASE 1); beta-carotene hydroxylase (EC 1.14.13.-), encoded by mRNA:PAV02_REGINAg0134191 or mRNA:PAV05_REGINAg0244031.
- beta-Carotene => beta-Cryptoxanthin in the cytosol. BETA-OHASE 1 (BETA-HYDROXYLASE 1); beta-carotene hydroxylase (EC 1.14.13.-), encoded by mRNA:PAV02_REGINAg0134191 or mRNA:PAV05_REGINAg0244031.
- beta-Cryptoxanthin => Zeaxanthin in the cytosol. BETA-OHASE 1 (BETA-HYDROXYLASE 1); beta-carotene hydroxylase (EC 1.14.13.-), encoded by mRNA:PAV02_REGINAg0134191 or mRNA:PAV05_REGINAg0244031.
- Echinenone => 3'-Hydroxyechinenone in the cytosol. BETA-OHASE 1 (BETA-HYDROXYLASE 1); beta-carotene hydroxylase (EC 1.14.13.-), encoded by mRNA:PAV02_REGINAg0134191 or mRNA:PAV05_REGINAg0244031.
- 3'-Hydroxyechinenone => Adonixanthin in the cytosol. BETA-OHASE 1 (BETA-HYDROXYLASE 1); beta-carotene hydroxylase (EC 1.14.13.-), encoded by mRNA:PAV02_REGINAg0134191 or mRNA:PAV05_REGINAg0244031.
- Echinenone => 3-Hydroxyechinenone in the cytosol. BETA-OHASE 1 (BETA-HYDROXYLASE 1); beta-carotene hydroxylase (EC 1.14.13.-), encoded by mRNA:PAV02_REGINAg0134191 or mRNA:PAV05_REGINAg0244031.
- 3-Hydroxyechinenone => Adonixanthin in the cytosol. BETA-OHASE 1 (BETA-HYDROXYLASE 1); beta-carotene hydroxylase (EC 1.14.13.-), encoded by mRNA:PAV02_REGINAg0134191 or mRNA:PAV05_REGINAg0244031.
- Canthaxanthin => Phoenicoxanthin in the cytosol. BETA-OHASE 1 (BETA-HYDROXYLASE 1); beta-carotene hydroxylase (EC 1.14.13.-), encoded by mRNA:PAV02_REGINAg0134191 or mRNA:PAV05_REGINAg0244031.
- Phoenicoxanthin => Astaxanthin in the cytosol. BETA-OHASE 1 (BETA-HYDROXYLASE 1); beta-carotene hydroxylase (EC 1.14.13.-), encoded by mRNA:PAV02_REGINAg0134191 or mRNA:PAV05_REGINAg0244031.
- delta-Carotene => epsilon-Carotene in the cytosol. LUT2 (LUTEIN DEFICIENT 2); lycopene epsilon cyclase (EC 1.14.-.-), encoded by mRNA:PAV07_REGINAg0350551.
- alpha-Carotene => alpha-Cryptoxanthin in the cytosol. LUT1 (LUTEIN DEFICIENT 1); oxygen binding  [SP:tr:Q6TBX7_ARATH], encoded by mRNA:PAV07_REGINAg0339361 or mRNA:PAV06_REGINAg0316701.
- alpha-Cryptoxanthin => Lutein in the cytosol. BETA-OHASE 1 (BETA-HYDROXYLASE 1); beta-carotene hydroxylase (EC 1.14.13.-), encoded by mRNA:PAV02_REGINAg0134191 or mRNA:PAV05_REGINAg0244031.
- beta-Zeacarotene => 7,8-Dihydro-beta-carotene in the cytosol. LYC (LYCOPENE CYCLASE); lycopene beta cyclase (EC 1.14.-.-), encoded by mRNA:SCA_240g0408871.
- Geranylgeranyl diphosphate => Phytoene in the cytosol. PSY (PHYTOENE SYNTHASE); geranylgeranyl-diphosphate geranylgeranyltransferase (EC 2.5.1.32), encoded by mRNA:PAV03_REGINAg0140111 or mRNA:PAV03_REGINAg0165661 or mRNA:PAV06_REGINAg0263391.

Genes: mRNA:PAV02_REGINAg0134191, mRNA:PAV05_REGINAg0244031, mRNA:PAV07_REGINAg0339361, mRNA:PAV06_REGINAg0316701, mRNA:PAV07_REGINAg0350551, mRNA:SCA_240g0408871, mRNA:PAV03_REGINAg0140111, mRNA:PAV03_REGINAg0165661, mRNA:PAV06_REGINAg0263391